poh1_transposed_filled_constrained (YahyaFarooqi/AntiGEM): genome-scale metabolic model of Bacillus subtilis subsp. subtilis str. 168
File poh1_transposed_filled_constrained.xml in the GitHub repository YahyaFarooqi/AntiGEM.

The model has 346 reactions, 352 metabolites and 348 genes. Metabolites by compartment: cytosol 332, extracellular space 20.
The model file names no subsystems; reactions are grouped by the subsystem or pathway that their identifiers have in BiGG, VMH, KEGG or MetaCyc, so a group may be only a fragment of its pathway.

Subsystems (reactions, genes):
- Nucleotide Salvage Pathway: 29, 20
- Lipids: 28, 21
- Cofactor and Prosthetic Group Biosynthesis: 24, 24
- Membrane Lipid Metabolism: 17, 10
- Cell Envelope Biosynthesis: 17, 18
- Exchange and demand reactions: 16, 0
- Valine, leucine, and isoleucine metabolism: 16, 15
- Purine and Pyrimidine Biosynthesis: 16, 15
- Tyrosine, Tryptophan, and Phenylalanine Metabolism: 12, 13
- Transport: 11, 18
- Glycolysis / Gluconeogenesis: 10, 14
- Arginine and proline metabolism: 10, 15
- Amino acids and related molecules: 10, 10
- Threonine and Lysine Metabolism: 9, 11
- Cell wall: 9, 13
- Folate Metabolism: 8, 10
- Transport, extracellular: 8, 6
- Citric Acid Cycle: 8, 14
- Fatty acid synthesis: 7, 9
- Histidine metabolism: 6, 6
- Fatty Acid Degradation: 5, 9
- Alternate Carbon Metabolism: 5, 4
- Pentose phosphate pathway: 5, 4
- Alanine and Aspartate Metabolism: 4, 6
- Methionine Metabolism: 4, 4
- Glycine and Serine Metabolism: 4, 4
- Membrane bioenergetics: 3, 10
- Nucleotides and nucleic acids: 3, 5
- Valine, leucine and isoleucine degradation: 3, 4
- Coenzymes and prosthetic groups: 2, 2
- Biomass and maintenance functions: 2, 0
- Oxidative Phosphorylation: 2, 12
- Nucleotide Metabolism: 2, 2
- Purine metabolism: 2, 2
- Terpenoid backbone biosynthesis: 2, 0
- Teichoic acid biosynthesis: 2, 3
- Glutamate metabolism: 2, 3
- Glyoxylate and dicarboxylate metabolism: 2, 4
- Anaplerotic Reactions: 2, 2
- Ubiquinone and other terpenoid-quinone biosynthesis: 1, 1
- Methane metabolism: 1, 4
- Fructose and mannose metabolism: 1, 2
- Pyruvate metabolism: 1, 1
- Carbohydrate Metabolism: 1, 1
- Sulfur metabolism: 1, 1
- Alternate Carbon, Butanediol Metabolism: 1, 7
- Purine metabolism (De novo): 1, 2
- Glycerolipid metabolism: 1, 2
- ROS Detoxification: 1, 3
- Cholesterol metabolism: 1, 0
- Folate biosynthesis: 1, 1
- Butanoate metabolism: 1, 0
- Glycerophospholipid metabolism: 1, 1
- Pyrimidine metabolism: 1, 1
- Nucleotides: 1, 1
- Carbohydrates and related molecules: 1, 3
- Phosphate and sulfur: 1, 2
- Aminosugars metabolism: 1, 2

Biomass reaction B subtilis biomass  demand: 0.000367 10-Formyltetrahydrofolate + 0.266902 L-Alanine + 0.00467 AMP + 0.193021 L-Arginine + 0.147987 L-Asparagine + 0.148014 L-Aspartate + 105.053 ATP + 0.003205 Calcium + 5e-06 Cardiolipin B subtilis + 0.000251 CDP + 0.001042 CMP + 0.038902 CTP + 0.05699 L-Cysteine + 0.00011 Diglucosyl 1 2 diacylglycerol + 0.022982 DATP + 0.01738 DCTP + 0.017398 DGTP + 0.022899 DTTP + 0.00345 Iron (Fe3+) + 0.00018 GDP + 0.260335 L-Glutamine + 0.260378 L-Glutamate + 0.408288 Glycine + 0.000503 GMP + 0.003624 Glycerol teichoic acid n45 unlinked unsubstituted + 0.002347 Glycerol teichoic acid n45 unlinked D ala substituted + 0.001819 Glycerol teichoic acid n45 unlinked glucose substituted + 0.062667 GTP + 105 H2O + 0.081739 L-Histidine + 0.269905 L-Isoleucine + 0.706312 Potassium + 0.346445 L-Leucine + 7e-06 Lipoteichoic acid n24 linked glucose substituted + 6e-06 Lipoteichoic acid n24 linked N acetyl D glucosamine + 1.8e-05 Lipoteichoic acid n24 linked D alanine substituted + 1.5e-05 Lipoteichoic acid n24 linked unsubstituted + 0.323093 L-Lysine + 2.2e-05 Lysylphophatidylglycerol + 8.6e-05 Monoglucosyl 1 2 diacylglycerol + 0.113326 L-Methionine + 0.101714 Magnesium + 0.000266 Menaquinol 7 + 0.016164 Nicotinamide adenine dinucleotide + 0.000934 Nicotinamide adenine dinucleotide phosphate + 0.000216 Nicotinamide adenine dinucleotide phosphate - reduced + 0.101817 Peptidoglycan subunit of Bacillus subtilis + 0.000176 Phosphatidylglycerol B subtils + 0.175939 L-Phenylalanine + 0.000918 Diphosphate + 0.160642 L-Proline + 0.00056 Phosphatidylethanolamine B subtilis + 0.216213 L-Serine + 6.6e-05 Triglucosyl 1 2 diacylglycerol + 0.003112 Minor teichoic acid acetylgalactosamine glucose phosphate n30 + 0.186317 L-Threonine + 0.054336 L-Tryptophan + 0.110824 L-Tyrosine + 0.041501 UTP + 0.306734 L-Valine => 104.997 ADP + 105 H+ + 104.986 Phosphate